Cofactor and Prosthetic Group Biosynthesis in Actinomyces gerencseriae DSM 6844
Subsystem of EMBL GEMs Actinomyces gerencseriae DSM 6844, a genome-scale metabolic model of Actinomyces gerencseriae DSM 6844. It holds 92 reactions and 70 genes.
The model file names no subsystems; reactions are grouped by the subsystem or pathway that their identifiers have in BiGG, VMH, KEGG or MetaCyc, so a group may be only a fragment of its pathway.

1. 4-Hydroxy-L-threonine kinase, EC 2.7.1
   4-Hydroxy-L-threonine + ATP → ADP + H+ + O-Phospho-4-hydroxy-L-threonine  (cytosol)

2. O-Phospho-4-hydroxy-L-threonine:2-oxoglutarate aminotransferase, EC 2.6.1.52
   L-Glutamate + 2-Oxo-3-hydroxy-4-phosphobutanoate ⇌ 2-Oxoglutarate + O-Phospho-4-hydroxy-L-threonine  (cytosol)
   Genes: WP_026408215.1

3. 2-oxoglutarate decarboxylase, EC 4.1.1.71
   2-Oxoglutarate + H+ + Thiamine diphosphate → CO2 + Succinate semialdehyde-thiamin diphosphate anion  (cytosol)
   Genes: WP_084436661.1

4. 2-succinyl-6-hydroxy-2,4-cyclohexadiene 1-carboxylate synthase
   Isochorismate + Succinate semialdehyde-thiamin diphosphate anion → 2-Succinyl-6-hydroxy-2,4-cyclohexadiene-1-carboxylate + Pyruvate + Thiamine diphosphate  (cytosol)
   Genes: WP_084436661.1

5. O-succinylbenzoate-CoA synthase, EC 4.2.1.113
   2-Succinyl-6-hydroxy-2,4-cyclohexadiene-1-carboxylate → H2O + O-Succinylbenzoate  (cytosol)
   Genes: WP_026408015.1

6. O-succinylbenzoate-CoA ligase, EC 6.2.1.26
   ATP + Coenzyme A + O-Succinylbenzoate → AMP + Diphosphate + O-Succinylbenzoyl-CoA  (cytosol)
   Genes: WP_034495076.1

7. Naphthoate synthase, EC 4.1.3.36
   O-Succinylbenzoyl-CoA → Coenzyme A + 1,4-Dihydroxy-2-naphthoate  (cytosol)
   Genes: WP_051268934.1

8. 1,4-dihydroxy-2-naphthoate octaprenyltransferase
   1,4-Dihydroxy-2-naphthoate + All-trans-Octaprenyl diphosphate → 2-Demethylmenaquinone 8 + CO2 + H+ + Diphosphate  (cytosol)
   Genes: WP_026408028.1

9. 1-deoxy-D-xylulose 5-phosphate synthase, EC 2.2.1.7
   Glyceraldehyde 3-phosphate + H+ + Pyruvate → CO2 + 1-deoxy-D-xylulose 5-phosphate  (cytosol)
   Genes: WP_084436355.1

10. 1-deoxy-D-xylulose reductoisomerase, EC 1.1.1.267
   1-deoxy-D-xylulose 5-phosphate + H+ + Nicotinamide adenine dinucleotide phosphate - reduced → 2-C-methyl-D-erythritol 4-phosphate + Nicotinamide adenine dinucleotide phosphate  (cytosol)
   Genes: WP_026406442.1

11. 2-C-methyl-D-erythritol 4-phosphate cytidylyltransferase, EC 2.7.7.60
   2-C-methyl-D-erythritol 4-phosphate + CTP + H+ → 4-(cytidine 5'-diphospho)-2-C-methyl-D-erythritol + Diphosphate  (cytosol)
   Genes: WP_084436417.1

12. 4-(cytidine 5'-diphospho)-2-C-methyl-D-erythritol kinase, EC 2.7.1.148
   4-(cytidine 5'-diphospho)-2-C-methyl-D-erythritol + ATP → 2-phospho-4-(cytidine 5'-diphospho)-2-C-methyl-D-erythritol + ADP + H+  (cytosol)
   Genes: WP_026406781.1

13. 2-C-methyl-D-erythritol 2,4-cyclodiphosphate synthase, EC 4.6.1.12
   2-phospho-4-(cytidine 5'-diphospho)-2-C-methyl-D-erythritol → 2-C-methyl-D-erythritol 2,4-cyclodiphosphate + CMP  (cytosol)
   Genes: WP_026407268.1

14. 2C-methyl-D-erythritol 2,4 cyclodiphosphate dehydratase
   2-C-methyl-D-erythritol 2,4-cyclodiphosphate + Nicotinamide adenine dinucleotide - reduced → 1-hydroxy-2-methyl-2-(E)-butenyl 4-diphosphate + H2O + Nicotinamide adenine dinucleotide  (cytosol)
   Genes: WP_026406445.1

15. 1-hydroxy-2-methyl-2-(E)-butenyl 4-diphosphate reductase (dmpp), EC 1.17.1.2
   H+ + 1-hydroxy-2-methyl-2-(E)-butenyl 4-diphosphate + Nicotinamide adenine dinucleotide - reduced → Dimethylallyl diphosphate + H2O + Nicotinamide adenine dinucleotide  (cytosol)
   Genes: WP_026406739.1 or WP_026407067.1

16. Dimethylallyltranstransferase, EC 2.5.1.1
   Dimethylallyl diphosphate + Isopentenyl diphosphate → Geranyl diphosphate + Diphosphate  (cytosol)
   Genes: WP_026407993.1

17. Geranyltranstransferase, EC 2.5.1.10
   Geranyl diphosphate + Isopentenyl diphosphate → Farnesyl diphosphate + Diphosphate  (cytosol)
   Genes: WP_026406742.1 or WP_026407993.1

18. Heme O synthase, EC 2.5.1.-
   Farnesyl diphosphate + H2O + Protoheme → Heme O + Diphosphate  (cytosol)

19. Octaprenyl pyrophosphate synthase, EC 2.5.1.90
   Farnesyl diphosphate + 5 Isopentenyl diphosphate → All-trans-Octaprenyl diphosphate + 5 Diphosphate  (cytosol)
   Genes: WP_026407993.1

20. Isopentenyl-diphosphate D-isomerase, EC 5.3.3.2
   Isopentenyl diphosphate ⇌ Dimethylallyl diphosphate  (cytosol)
   Genes: WP_084436183.1

21. 1-hydroxy-2-methyl-2-(E)-butenyl 4-diphosphate reductase (ipdp), EC 1.17.1.2
   H+ + 1-hydroxy-2-methyl-2-(E)-butenyl 4-diphosphate + Nicotinamide adenine dinucleotide - reduced → H2O + Isopentenyl diphosphate + Nicotinamide adenine dinucleotide  (cytosol)
   Genes: WP_026406739.1 or WP_026407067.1

22. Thiamin pyrophosphatase, EC 3.6.1.15
   H2O + Thiamine diphosphate → H+ + Phosphate + Thiamin monophosphate  (cytosol)
   Genes: WP_026408217.1

23. Thiamine-phosphate kinase, EC 2.7.4.16
   ATP + Thiamin monophosphate → ADP + Thiamine diphosphate  (cytosol)
   Genes: WP_051268600.1

24. Aspartate 1-decarboxylase, EC 4.1.1.15
   L-Aspartate + H+ → Beta-Alanine + CO2  (cytosol)
   Genes: WP_026407449.1

25. Pantothenate synthase, EC 6.3.2.1
   Beta-Alanine + ATP + (R)-Pantoate → AMP + H+ + (R)-Pantothenate + Diphosphate  (cytosol)
   Genes: WP_026407037.1 or WP_026407450.1

26. Pantothenate kinase, EC 2.7.1.33
   ATP + (R)-Pantothenate → D-4'-Phosphopantothenate + ADP + H+  (cytosol)
   Genes: WP_026406645.1

27. Phosphopantothenate-cysteine ligase, EC 6.3.2.5
   D-4'-Phosphopantothenate + CTP + L-Cysteine → N-((R)-4-Phosphopantothenoyl)-L-cysteine + CMP + H+ + Diphosphate  (cytosol)
   Genes: WP_084436351.1

28. Phosphopantothenoylcysteine decarboxylase, EC 4.1.1.36
   N-((R)-4-Phosphopantothenoyl)-L-cysteine + H+ → CO2 + Pantetheine 4'-phosphate  (cytosol)
   Genes: WP_084436351.1

29. Pantetheine-phosphate adenylyltransferase, EC 2.7.7.3
   ATP + H+ + Pantetheine 4'-phosphate → Dephospho-CoA + Diphosphate  (cytosol)
   Genes: WP_051268609.1

30. Dephospho-CoA kinase, EC 2.7.1.24
   ATP + Dephospho-CoA → ADP + Coenzyme A + H+  (cytosol)
   Genes: WP_026407065.1

31. Cyclic pyranopterin monophosphate synthase, EC 4.1.99.18
   GTP + H2O → Cyclic pyranopterin monophosphate + Diphosphate  (cytosol)
   Genes: WP_026407894.1 and WP_084436704.1

32. Molybdopterin synthase
   Cyclic pyranopterin monophosphate + Cu2+ + 2 MoaD Protein with thiocarboxylate → 5 H+ + 2 MoaD Protein with carboxylate + Molybdopterin  (cytosol)

33. Molybdopterin synthase sulfurylase
   ATP + H+ + MoaD Protein with carboxylate → MoaD Protein with bound AMP + Diphosphate  (cytosol)

34. MoaD sulfuration (nadh, assumed)
   IscS with bound sulfur + MoaD Protein with bound AMP + Nicotinamide adenine dinucleotide - reduced → AMP + IscS sulfur acceptor protein + MoaD Protein with thiocarboxylate + Nicotinamide adenine dinucleotide  (cytosol)

35. ISC Cysteine desulfuration
   L-Cysteine + IscS sulfur acceptor protein → L-Alanine + IscS with bound sulfur  (cytosol)
   Genes: WP_084436580.1

36. Molybdopterin adenylyltransferase, EC 2.7.7.75
   ATP + H+ + Molybdopterin → Adenylated molybdopterin + Diphosphate  (cytosol)
   Genes: WP_084436651.1

37. Bis-molybdenum cofactor synthase
   Molybdenum cofactor + Adenylated molybdopterin → AMP + Bis-molybdenum cofactor + Cu2+  (cytosol)
   Genes: WP_026407400.1 or WP_084436649.1

38. Bis-molybdopterin guanine dinucleotide synthase (single GDP)
   Bis-molybdenum cofactor + GTP + H+ → Bis-molybdopterin mono-guanine dinucleotide + Diphosphate  (cytosol)

39. Bis-molybdopterin guanine dinucleotide synthase
   Bis-molybdopterin mono-guanine dinucleotide + GTP + H+ → Bis-molybdopterin guanine dinucleotide + Diphosphate  (cytosol)

40. Molybdenum cofactor synthase
   2 H+ + Molybdate + Adenylated molybdopterin → AMP + Cu2+ + H2O + Molybdenum cofactor  (cytosol)
   Genes: WP_026407400.1 or WP_084436649.1

41. Erythrose 4-phosphate dehydrogenase, EC 1.2.1.72
   D-Erythrose 4-phosphate + H2O + Nicotinamide adenine dinucleotide ⇌ 4-Phospho-D-erythronate + 2 H+ + Nicotinamide adenine dinucleotide - reduced  (cytosol)
   Genes: WP_026407047.1

42. Erythronate 4-phosphate (4per) dehydrogenase, EC 1.1.1.290
   4-Phospho-D-erythronate + Nicotinamide adenine dinucleotide ⇌ H+ + Nicotinamide adenine dinucleotide - reduced + 2-Oxo-3-hydroxy-4-phosphobutanoate  (cytosol)

43. FAD reductase, EC 1.5.1.45
   Flavin adenine dinucleotide oxidized + H+ + Nicotinamide adenine dinucleotide - reduced → Flavin adenine dinucleotide reduced + Nicotinamide adenine dinucleotide  (cytosol)
   Genes: WP_026407125.1

44. Glutathione oxidoreductase, EC 1.8.1.7
   Oxidized glutathione + H+ + Nicotinamide adenine dinucleotide phosphate - reduced ⇌ 2 Reduced glutathione + Nicotinamide adenine dinucleotide phosphate  (cytosol)
   Genes: WP_026407102.1

45. GTP cyclohydrolase I, EC 3.5.4.16
   GTP + H2O → 2-Amino-4-hydroxy-6-(erythro-1,2,3-trihydroxypropyl)dihydropteridine triphosphate + Formate + H+  (cytosol)
   Genes: WP_026407466.1

46. Dihydroneopterin triphosphate pyrophosphatase, EC 3.6.1.67
   2-Amino-4-hydroxy-6-(erythro-1,2,3-trihydroxypropyl)dihydropteridine triphosphate + H2O → Dihydroneopterin monophosphate + H+ + Diphosphate  (cytosol)
   Genes: WP_026408424.1 or WP_051268491.1

47. Dihydroneopterin monophosphate dephosphorylase, EC 3.6.1.-
   Dihydroneopterin monophosphate + H2O → Dihydroneopterin + Phosphate  (cytosol)
   Genes: WP_051268491.1

48. Dihydroneopterin aldolase reversible, EC 4.1.2.25
   Dihydroneopterin ⇌ 6-hydroxymethyl dihydropterin + Glycolaldehyde  (cytosol)
   Genes: WP_026407455.1

49. 6-hydroxymethyl-dihydropterin pyrophosphokinase, EC 2.7.6.3
   6-hydroxymethyl dihydropterin + ATP → 6-hydroxymethyl-dihydropterin pyrophosphate + AMP + H+  (cytosol)
   Genes: WP_026407455.1

50. Dihydropteroate synthase, EC 2.5.1.15
   4-Aminobenzoate + 6-hydroxymethyl-dihydropterin pyrophosphate → Dihydropteroate + Diphosphate  (cytosol)
   Genes: WP_026407456.1

51. Dihydrofolate synthase, EC 6.3.2.17
   ATP + Dihydropteroate + L-Glutamate → ADP + 7,8-Dihydrofolate + H+ + Phosphate  (cytosol)
   Genes: WP_034493930.1

52. Dihydrofolate reductase, EC 1.5.1.3
   7,8-Dihydrofolate + H+ + Nicotinamide adenine dinucleotide phosphate - reduced ⇌ Nicotinamide adenine dinucleotide phosphate + 5,6,7,8-Tetrahydrofolate  (cytosol)
   Genes: WP_026407666.1

53. GTP diphosphokinase, EC 2.7.6.5
   ATP + GTP → AMP + Guanosine 3'-diphosphate 5'-triphosphate + H+  (cytosol)
   Genes: WP_026407190.1

54. Guanosine 3'-diphosphate 5'-triphosphate 3'-diphosphatase, EC 3.1.7.2
   Guanosine 3'-diphosphate 5'-triphosphate + H2O → GTP + Diphosphate  (cytosol)

55. Hydroxyethylthiazole kinase, EC 2.7.1.50
   4-Methyl-5-(2-hydroxyethyl)-thiazole + ATP → 4-Methyl-5-(2-phosphoethyl)-thiazole + ADP + H+  (cytosol)
   Genes: WP_026407125.1

56. Thiamine-phosphate diphosphorylase, EC 2.5.1.3
   2-Methyl-4-amino-5-hydroxymethylpyrimidine diphosphate + 4-Methyl-5-(2-phosphoethyl)-thiazole + H+ → Diphosphate + Thiamin monophosphate  (cytosol)
   Genes: WP_026407124.1

57. Hydroxymethylpyrimidine kinase (ATP), EC 2.7.1.49
   4-Amino-5-hydroxymethyl-2-methylpyrimidine + ATP → 4-Amino-2-methyl-5-phosphomethylpyrimidine + ADP + H+  (cytosol)
   Genes: WP_034494399.1

58. Phosphomethylpyrimidine kinase, EC 2.7.4.7
   4-Amino-2-methyl-5-phosphomethylpyrimidine + ATP → 2-Methyl-4-amino-5-hydroxymethylpyrimidine diphosphate + ADP  (cytosol)
   Genes: WP_034494399.1

59. 2-Methyl-4-amino-5-hydroxymethylpyrimidine diphosphatase
   2-Methyl-4-amino-5-hydroxymethylpyrimidine diphosphate + H2O → 4-Amino-2-methyl-5-phosphomethylpyrimidine + H+ + Phosphate  (cytosol)
   Genes: WP_026407585.1 or WP_026408217.1

60. Isochorismate synthase, EC 5.4.4.2
   Chorismate ⇌ Isochorismate  (cytosol)
   Genes: WP_051268549.1

61. Isochorismatase, EC 3.3.2.1
   H2O + Isochorismate → 2,3-Dihydro-2,3-dihydroxybenzoate + Pyruvate  (cytosol)

62. 2,3-dihydro-2,3-dihydroxybenzoate dehydrogenase, EC 1.3.1.28
   2,3-Dihydro-2,3-dihydroxybenzoate + Nicotinamide adenine dinucleotide ⇌ 2,3-Dihydroxybenzoate + H+ + Nicotinamide adenine dinucleotide - reduced  (cytosol)
   Genes: WP_051268547.1

63. 2,3-dihydroxybenzoate adenylate synthase, EC 2.7.7.58
   2,3-Dihydroxybenzoate + ATP + H+ → (2,3-Dihydroxybenzoyl)adenylate + Diphosphate  (cytosol)
   Genes: WP_051268794.1

64. Enterochelin synthase
   3 (2,3-Dihydroxybenzoyl)adenylate + 3 L-seryl-AMP → 6 AMP + Enterochelin + 6 H+  (cytosol)

65. 3-methyl-2-oxobutanoate hydroxymethyltransferase, EC 2.1.2.11
   3-Methyl-2-oxobutanoate + H2O + 5,10-Methylenetetrahydrofolate → 2-Dehydropantoate + 5,6,7,8-Tetrahydrofolate  (cytosol)
   Genes: WP_026407232.1

66. 2-dehydropantoate 2-reductase, EC 1.1.1.169
   2-Dehydropantoate + H+ + Nicotinamide adenine dinucleotide phosphate - reduced → Nicotinamide adenine dinucleotide phosphate + (R)-Pantoate  (cytosol)
   Genes: WP_026406797.1

67. NAD diphosphatase, EC 3.6.1.9
   H2O + Nicotinamide adenine dinucleotide → AMP + 2 H+ + NMN  (cytosol)
   Genes: WP_026407659.1 or WP_084436575.1

68. Nicotinamide-nucleotide adenylyltransferase, EC 2.7.7.18
   ATP + H+ + NMN → Nicotinamide adenine dinucleotide + Diphosphate  (cytosol)
   Genes: WP_026407505.1

69. NAD kinase, EC 2.7.1.23
   ATP + Nicotinamide adenine dinucleotide → ADP + H+ + Nicotinamide adenine dinucleotide phosphate  (cytosol)
   Genes: WP_051268754.1

70. NAD nucleosidase, EC 3.5.1.-
   H2O + Nicotinamide adenine dinucleotide → ADPribose + H+ + Nicotinamide  (cytosol)

71. Nicotinamidase, EC 3.5.1.19
   H2O + Nicotinamide → Nicotinate + Ammonium  (cytosol)
   Genes: WP_026406787.1

72. Nicotinic acid mononucleotide pyrophosphorylase, EC 6.3.4.21
   ATP + H2O + Nicotinate + 5-Phospho-alpha-D-ribose 1-diphosphate → ADP + Nicotinate D-ribonucleotide + Phosphate + Diphosphate  (cytosol)
   Genes: WP_026406825.1

73. Riboflavin kinase, EC 2.7.1.26
   ATP + Riboflavin → ADP + FMN + H+  (cytosol)
   Genes: WP_026406463.1

74. FMN adenylyltransferase, EC 2.7.7.2
   ATP + FMN + H+ → Flavin adenine dinucleotide oxidized + Diphosphate  (cytosol)
   Genes: WP_026406463.1

75. FMN reductase, EC 1.5.1.42
   FMN + H+ + Nicotinamide adenine dinucleotide - reduced → Reduced FMN + Nicotinamide adenine dinucleotide  (cytosol)
   Genes: WP_026406750.1 or WP_026408056.1

76. FMN reductase, EC 1.5.1.39
   FMN + H+ + Nicotinamide adenine dinucleotide phosphate - reduced → Reduced FMN + Nicotinamide adenine dinucleotide phosphate  (cytosol)
   Genes: WP_026406750.1

77. Ribosylnicotinamide kinase, EC 2.7.1.22
   ATP + N Ribosylnicotinamide C11H15N2O5 → ADP + H+ + NMN  (cytosol)
   Genes: WP_026407505.1

78. (L-seryl)adenylate synthase
   ATP + H+ + L-Serine ⇌ Diphosphate + L-seryl-AMP  (cytosol)

79. Coproporphyrinogen oxidase (O2 required), EC 1.3.3.3
   Coproporphyrinogen III + 2 H+ + O2 → 2 CO2 + 2 H2O + Protoporphyrinogen IX  (cytosol)
   Genes: WP_026407504.1

80. Protoporphyrinogen oxidase (aerobic), EC 1.3.3.4
   1.5 O2 + Protoporphyrinogen IX → 3 H2O + Protoporphyrin  (cytosol)
   Genes: WP_051269117.1

81. Ferrochelatase, EC 4.99.1.1
   Fe2+ + Protoporphyrin → 2 H+ + Protoheme  (cytosol)
   Genes: WP_026408509.1

82. Glutamate-1-semialdehyde aminotransferase, EC 5.4.3.8
   L-Glutamate 1-semialdehyde ⇌ 5-Amino-4-oxopentanoate  (cytosol)
   Genes: WP_026408515.1

83. Porphobilinogen synthase, EC 4.2.1.24
   2 5-Amino-4-oxopentanoate → H+ + 2 H2O + Porphobilinogen  (cytosol)
   Genes: WP_026408514.1

84. Hydroxymethylbilane synthase, EC 4.3.1.8
   H2O + 4 Porphobilinogen → Hydroxymethylbilane + 4 Ammonium  (cytosol)
   Genes: WP_026408513.1

85. Uroporphyrinogen-III synthase, EC 4.2.1.75
   Hydroxymethylbilane → H2O + Uroporphyrinogen III  (cytosol)
   Genes: WP_084436820.1

86. Uroporphyrinogen methyltransferase, EC 2.1.1.107
   2 S-Adenosyl-L-methionine + Uroporphyrinogen III → 2 S-Adenosyl-L-homocysteine + Dihydrosirohydrochlorin + H+  (cytosol)
   Genes: WP_034493923.1

87. Sirohydrochlorin dehydrogenase (NAD), EC 1.3.1.76
   Dihydrosirohydrochlorin + Nicotinamide adenine dinucleotide → H+ + Nicotinamide adenine dinucleotide - reduced + Sirohydrochlorin  (cytosol)
   Genes: WP_034493923.1

88. Sirohydrochlorin ferrochelatase, EC 4.99.1.4
   Fe2+ + Sirohydrochlorin → 3 H+ + Siroheme  (cytosol)
   Genes: WP_034493923.1

89. SHCHD3
   Dihydrosirohydrochlorin + Nicotinamide adenine dinucleotide → H+ + Nicotinamide adenine dinucleotide - reduced + Sirohydrochlorin 2  (cytosol)
   Genes: WP_034493923.1

90. Uroporphyrinogen decarboxylase (uroporphyrinogen III), EC 4.1.1.37
   4 H+ + Uroporphyrinogen III → 4 CO2 + Coproporphyrinogen III  (cytosol)
   Genes: WP_026408510.1

91. Glutamyl-tRNA reductase, EC 1.2.1.70
   L-Glutamyl-tRNA(Glu) + H+ + Nicotinamide adenine dinucleotide phosphate - reduced → L-Glutamate 1-semialdehyde + Nicotinamide adenine dinucleotide phosphate + TRNA (Glu)  (cytosol)
   Genes: WP_084436818.1

92. Glutamyl-tRNA synthetase, EC 6.1.1.24
   ATP + L-Glutamate + TRNA (Glu) → AMP + L-Glutamyl-tRNA(Glu) + Diphosphate  (cytosol)

Genes: WP_026407585.1, WP_026408217.1, WP_026407449.1, WP_026407400.1, WP_084436649.1, WP_026406781.1, WP_026407894.1, WP_084436704.1, WP_026407504.1, WP_051268547.1, WP_051268794.1, WP_026407666.1, WP_034493930.1, WP_026408028.1, WP_026407455.1, WP_026407456.1, WP_026407993.1, WP_026406739.1, WP_026407067.1, WP_051268491.1, WP_026408424.1, WP_026407065.1, WP_026406797.1, WP_026406442.1, WP_084436355.1, WP_026407047.1, WP_026407125.1, WP_026408509.1, WP_026406463.1, WP_026406750.1, WP_026408056.1, WP_026408515.1, WP_084436818.1, WP_026406742.1, WP_026407102.1, WP_026407466.1, WP_026407190.1, WP_026408513.1, WP_034494399.1, WP_051268549.1, WP_084436580.1, WP_084436183.1, WP_026406445.1, WP_026407268.1, WP_084436417.1, WP_026407232.1, WP_084436651.1, WP_026407659.1, WP_084436575.1, WP_051268754.1, WP_026406825.1, WP_026407505.1, WP_026406787.1, WP_051268934.1, WP_026408215.1, WP_084436661.1, WP_026407037.1, WP_026407450.1, WP_026406645.1, WP_026408514.1, WP_084436351.1, WP_051269117.1, WP_051268609.1, WP_034493923.1, WP_034495076.1, WP_026408015.1, WP_051268600.1, WP_026407124.1, WP_084436820.1, WP_026408510.1